Transport [c, erm] in Saccharomyces cerevisiae S288C
Subsystem of Model Exported from COBRA Toolbox (hongzhonglu/yeast_GEM_multi_omics_analysis), a genome-scale metabolic model of Saccharomyces cerevisiae S288C. It holds 72 reactions and 3 genes.

1. laurate transport, cytoplasm-ER membrane (r_3508)
   laurate (s_1065) <-> laurate (s_2832)  (cytoplasm)

2. myristate transport, cytoplasm-ER membrane (r_3509)
   myristate (s_1161) <-> myristate (s_2835)  (cytoplasm)

3. palmitate transport, cytoplasm-ER membrane (r_3510)
   palmitate (s_1286) <-> palmitate (s_2836)  (cytoplasm)

4. palmitoleate transport, cytoplasm-ER membrane (r_3511)
   palmitoleate (s_1293) <-> palmitoleate (s_2837)  (cytoplasm)

5. stearate transport, cytoplasm-ER membrane (r_3512)
   stearate (s_1449) <-> stearate (s_2838)  (cytoplasm)

6. oleate transport, cytoplasm-ER membrane (r_3513)
   oleate (s_1260) <-> oleate (s_2839)  (cytoplasm)

7. malonyl-CoA transport, cytoplasm-ER membrane (r_3514)
   malonyl-CoA (s_1101) <-> malonyl-CoA (s_2782)  (cytoplasm)

8. lauroyl-CoA transport, cytoplasm-ER membrane (r_3515)
   lauroyl-CoA (s_1073) <-> lauroyl-CoA (s_2781)  (cytoplasm)

9. myristoyl-CoA transport, cytoplasm-ER membrane (r_3516)
   myristoyl-CoA (s_1176) <-> myristoyl-CoA (s_2787)  (cytoplasm)

10. palmitoyl-CoA transport, cytoplasm-ER membrane (r_3517)
   palmitoyl-CoA (s_1302) <-> palmitoyl-CoA (s_2789)  (cytoplasm)

11. palmitoleoyl-CoA transport, cytoplasm-ER membrane (r_3518)
   palmitoleoyl-CoA(4-) (s_2877) <-> palmitoleoyl-CoA(4-) (s_2819)  (cytoplasm)

12. stearoyl-CoA transport, cytoplasm-ER membrane (r_3519)
   stearoyl-CoA (s_1454) <-> stearoyl-CoA (s_2791)  (cytoplasm)

13. oleoyl-CoA transport, cytoplasm-ER membrane (r_3520)
   oleoyl-CoA (s_1262) <-> oleoyl-CoA (s_2821)  (cytoplasm)

14. icosanoyl-CoA transport, cytoplasm-ER membrane (r_3521)
   icosanoyl-CoA (s_2878) <-> icosanoyl-CoA (s_2793)  (cytoplasm)

15. docosanoyl-CoA transport, cytoplasm-ER membrane (r_3522)
   docosanoyl-CoA (s_2880) <-> docosanoyl-CoA (s_2795)  (cytoplasm)

16. tetracosanoyl-CoA transport, cytoplasm-ER membrane (r_3523)
   tetracosanoyl-CoA (s_1479) <-> tetracosanoyl-CoA (s_2797)  (cytoplasm)

17. hexacosanoyl-CoA transport, cytoplasm-ER membrane (r_3524)
   hexacosanoyl-CoA (s_0816) <-> hexacosanoyl-CoA (s_2816)  (cytoplasm)

18. H+ transport, cytoplasm-ER membrane (r_3525)
   H+ (s_0794) <-> H+ (s_2783)  (cytoplasm)

19. H2O transport, cytoplasm-ER membrane (r_3526)
   H2O (s_0803) <-> H2O (s_2808)  (cytoplasm)
   Genes: AQY2 or AQY1

20. CO2 transport, cytoplasm-ER membrane (r_3527)
   CO2 (s_0456) <-> CO2 (s_2784)  (cytoplasm)

21. coenzyme A transport, cytoplasm-ER membrane (r_3528)
   CoA (s_0529) <-> CoA (s_2785)  (cytoplasm)

22. NADPH transport, cytoplasm-ER membrane (r_3529)
   NADPH (s_1212) <-> NADPH (s_2799)  (cytoplasm)

23. NADP(+) transport, cytoplasm-ER membrane (r_3530)
   NADP(+) (s_1207) <-> NADP(+) (s_2800)  (cytoplasm)

24. O2 transport, cytoplasm-ER membrane (r_3531)
   oxygen (s_1275) <-> oxygen (s_2817)  (cytoplasm)

25. NADH transport, cytoplasm-ER membrane (r_3532)
   NADH (s_1203) <-> NADH (s_2818)  (cytoplasm)

26. NAD transport, cytoplasm-ER membrane (r_3533)
   NAD (s_1198) <-> NAD (s_2820)  (cytoplasm)

27. glycerol 3-phosphate transport, cytoplasm-ER membrane (r_3534)
   glycerol 3-phosphate (s_0767) <-> glycerol 3-phosphate (s_2934)  (cytoplasm)

28. dihydroxyacetone phosphate transport, cytoplasm-ER membrane (r_3535)
   dihydroxyacetone phosphate (s_0629) <-> dihydroxyacetone phosphate (s_2939)  (cytoplasm)

29. diphosphate transport, cytoplasm-ER membrane (r_3536)
   diphosphate (s_0633) <-> diphosphate (s_2834)  (cytoplasm)

30. phosphate transport, cytoplasm-ER membrane (r_3537)
   phosphate (s_1322) <-> phosphate (s_2966)  (cytoplasm)

31. CTP transport, cytoplasm-ER membrane (r_3538)
   CTP (s_0539) <-> CTP (s_3083)  (cytoplasm)

32. CDP transport, cytoplasm-ER membrane (r_3539)
   CDP (s_0467) <-> CDP (s_3215)  (cytoplasm)

33. CMP transport, cytoplasm-ER membrane (r_3540)
   CMP (s_0526) <-> CMP (s_3108)  (cytoplasm)

34. CDP-ethanolamine transport, cytoplasm-ER membrane (r_3541)
   CDP-ethanolamine (s_0474) <-> CDP-ethanolamine (s_3216)  (cytoplasm)

35. CDP-choline transport, cytoplasm-ER membrane (r_3542)
   CDP-choline (s_0469) <-> CDP-choline (s_3217)  (cytoplasm)

36. ATP transport, cytoplasm-ER membrane (r_3543)
   ATP (s_0434) <-> ATP (s_2831)  (cytoplasm)

37. AMP transport, cytoplasm-ER membrane (r_3544)
   AMP (s_0423) <-> AMP (s_2833)  (cytoplasm)

38. L-serine transport, cytoplasm-ER membrane (r_3545)
   L-serine (s_1039) <-> L-serine (s_3107)  (cytoplasm)
   Genes: GAP1

39. myo-inositol transport, cytoplasm-ER membrane (r_3546)
   myo-inositol (s_1153) <-> myo-inositol (s_3117)  (cytoplasm)

40. S-adenosyl-L-methionine transport, cytoplasm-ER membrane (r_3547)
   S-adenosyl-L-methionine (s_1416) <-> S-adenosyl-L-methionine (s_3182)  (cytoplasm)

41. S-adenosyl-L-homocysteine transport, cytoplasm-ER membrane (r_3548)
   S-adenosyl-L-homocysteine (s_1413) <-> S-adenosyl-L-homocysteine (s_3183)  (cytoplasm)

42. episterol transport, cytoplasm-ER membrane (r_3549)
   episterol (s_0657) <-> episterol (s_3432)  (cytoplasm)

43. fecosterol transport, cytoplasm-ER membrane (r_3550)
   fecosterol (s_0700) <-> fecosterol (s_3435)  (cytoplasm)

44. lanosterol transport, cytoplasm-ER membrane (r_3551)
   lanosterol (s_1059) <-> lanosterol (s_3438)  (cytoplasm)

45. ergosterol transport, cytoplasm-ER membrane (r_3552)
   ergosterol (s_0666) <-> ergosterol (s_3441)  (cytoplasm)

46. zymosterol transport, cytoplasm-ER membrane (r_3553)
   zymosterol (s_1569) <-> zymosterol (s_3444)  (cytoplasm)

47. diglyceride (1-16:0, 2-16:1) transport, cytoplasm-ER membrane (r_3554)
   diglyceride (1-16:0, 2-16:1) (s_3497) <-> diglyceride (1-16:0, 2-16:1) (s_2967)  (cytoplasm)

48. diglyceride (1-16:1, 2-16:1) transport, cytoplasm-ER membrane (r_3555)
   diglyceride (1-16:1, 2-16:1) (s_3500) <-> diglyceride (1-16:1, 2-16:1) (s_2969)  (cytoplasm)

49. diglyceride (1-18:0, 2-16:1) transport, cytoplasm-ER membrane (r_3556)
   diglyceride (1-18:0, 2-16:1) (s_3502) <-> diglyceride (1-18:0, 2-16:1) (s_2971)  (cytoplasm)

50. diglyceride (1-18:1, 2-16:1) transport, cytoplasm-ER membrane (r_3557)
   diglyceride (1-18:1, 2-16:1) (s_3504) <-> diglyceride (1-18:1, 2-16:1) (s_2973)  (cytoplasm)

51. diglyceride (1-16:0, 2-18:1) transport, cytoplasm-ER membrane (r_3558)
   diglyceride (1-16:0, 2-18:1) (s_3506) <-> diglyceride (1-16:0, 2-18:1) (s_2968)  (cytoplasm)

52. diglyceride (1-16:1, 2-18:1) transport, cytoplasm-ER membrane (r_3559)
   diglyceride (1-16:1, 2-18:1) (s_3508) <-> diglyceride (1-16:1, 2-18:1) (s_2970)  (cytoplasm)

53. diglyceride (1-18:0, 2-18:1) transport, cytoplasm-ER membrane (r_3560)
   diglyceride (1-18:0, 2-18:1) (s_3510) <-> diglyceride (1-18:0, 2-18:1) (s_2972)  (cytoplasm)

54. diglyceride (1-18:1, 2-18:1) transport, cytoplasm-ER membrane (r_3561)
   diglyceride (1-18:1, 2-18:1) (s_3512) <-> diglyceride (1-18:1, 2-18:1) (s_2974)  (cytoplasm)

55. 1-phosphatidyl-1D-myo-inositol (1-16:0, 2-16:1) transport, cytoplasm-ER membrane (r_3562)
   1-phosphatidyl-1D-myo-inositol (1-16:0, 2-16:1) (s_3545) <-> 1-phosphatidyl-1D-myo-inositol (1-16:0, 2-16:1) (s_3118)  (cytoplasm)

56. 1-phosphatidyl-1D-myo-inositol (1-16:1, 2-16:1) transport, cytoplasm-ER membrane (r_3563)
   1-phosphatidyl-1D-myo-inositol (1-16:1, 2-16:1) (s_3547) <-> 1-phosphatidyl-1D-myo-inositol (1-16:1, 2-16:1) (s_3119)  (cytoplasm)

57. 1-phosphatidyl-1D-myo-inositol (1-18:0, 2-16:1) transport, cytoplasm-ER membrane (r_3564)
   1-phosphatidyl-1D-myo-inositol (1-18:0, 2-16:1) (s_3549) <-> 1-phosphatidyl-1D-myo-inositol (1-18:0, 2-16:1) (s_3120)  (cytoplasm)

58. 1-phosphatidyl-1D-myo-inositol (1-18:1, 2-16:1) transport, cytoplasm-ER membrane (r_3565)
   1-phosphatidyl-1D-myo-inositol (1-18:1, 2-16:1) (s_3551) <-> 1-phosphatidyl-1D-myo-inositol (1-18:1, 2-16:1) (s_3121)  (cytoplasm)

59. 1-phosphatidyl-1D-myo-inositol (1-16:0, 2-18:1) transport, cytoplasm-ER membrane (r_3566)
   1-phosphatidyl-1D-myo-inositol (1-16:0, 2-18:1) (s_3553) <-> 1-phosphatidyl-1D-myo-inositol (1-16:0, 2-18:1) (s_3122)  (cytoplasm)

60. 1-phosphatidyl-1D-myo-inositol (1-16:1, 2-18:1) transport, cytoplasm-ER membrane (r_3567)
   1-phosphatidyl-1D-myo-inositol (1-16:1, 2-18:1) (s_3555) <-> 1-phosphatidyl-1D-myo-inositol (1-16:1, 2-18:1) (s_3123)  (cytoplasm)

61. 1-phosphatidyl-1D-myo-inositol (1-18:0, 2-18:1) transport, cytoplasm-ER membrane (r_3568)
   1-phosphatidyl-1D-myo-inositol (1-18:0, 2-18:1) (s_3557) <-> 1-phosphatidyl-1D-myo-inositol (1-18:0, 2-18:1) (s_3124)  (cytoplasm)

62. 1-phosphatidyl-1D-myo-inositol (1-18:1, 2-18:1) transport, cytoplasm-ER membrane (r_3569)
   1-phosphatidyl-1D-myo-inositol (1-18:1, 2-18:1) (s_3559) <-> 1-phosphatidyl-1D-myo-inositol (1-18:1, 2-18:1) (s_3125)  (cytoplasm)

63. sn-glycero-3-phosphocholine transport, ER membrane-cytoplasm (r_3570)
   sn-glycero-3-phosphocholine (s_3447) <-> sn-glycero-3-phosphocholine (s_1433)  (cytoplasm)

64. ergosterol ester transport, ER membrane-cytoplasm (r_3973)
   ergosterol ester backbone (s_3709) <-> ergosterol ester backbone (s_0672)  (cytoplasm)
   Note: pseudo-reaction part of the SLIMEr formalism (PR #112); units in mg/gDWh

65. phosphatidyl-L-serine transport, ER membrane-cytoplasm (r_3987)
   phosphatidyl-L-serine backbone (s_3710) <-> phosphatidyl-L-serine backbone (s_1337)  (cytoplasm)
   Note: pseudo-reaction part of the SLIMEr formalism (PR #112); units in mg/gDWh

66. phosphatidylcholine transport, ER membrane-cytoplasm (r_3996)
   phosphatidylcholine backbone (s_3711) <-> phosphatidylcholine backbone (s_1346)  (cytoplasm)
   Note: pseudo-reaction part of the SLIMEr formalism (PR #112); units in mg/gDWh

67. phosphatidylethanolamine transport, ER membrane-cytoplasm (r_4005)
   phosphatidylethanolamine backbone (s_3712) <-> phosphatidylethanolamine backbone (s_1351)  (cytoplasm)
   Note: pseudo-reaction part of the SLIMEr formalism (PR #112); units in mg/gDWh

68. triglyceride transport, ER membrane-cytoplasm (r_4038)
   triglyceride backbone (s_3713) <-> triglyceride backbone (s_1524)  (cytoplasm)
   Note: pseudo-reaction part of the SLIMEr formalism (PR #112); units in mg/gDWh

69. phosphatidate transport (r_4057)
   phosphatidate backbone (s_3730) -> phosphatidate backbone (s_3731)  (cytoplasm)
   Note: pseudo-reaction part of the SLIMEr formalism (PR #112); units in mg/gDWh

70. diglyceride transport (r_4058)
   diglyceride backbone (s_3732) -> diglyceride backbone (s_3733)  (cytoplasm)
   Note: pseudo-reaction part of the SLIMEr formalism (PR #112); units in mg/gDWh

71. sn-2-acyl-1-lysophosphatidylinositol transport (r_4059)
   sn-2-acyl-1-lysophosphatidylinositol backbone (s_3734) -> sn-2-acyl-1-lysophosphatidylinositol backbone (s_3735)  (cytoplasm)
   Note: pseudo-reaction part of the SLIMEr formalism (PR #112); units in mg/gDWh

72. ATP transport (r_4624)
   ATP (s_0434) + ADP (s_3987) <-> ADP (s_0394) + ATP (s_2831)  (cytoplasm)